lane121s003955_bin.1.s (franciscozorrilla/soil_auxo): Anaplerotic Reactions
Organism: an organism or community that the file does not name
6 reactions and 7 genes.
The model file names no subsystems; reactions are grouped by the subsystem or pathway that their identifiers have in BiGG, VMH, KEGG or MetaCyc, so a group may be only a fragment of its pathway.

1. Isocitrate lyase, EC 4.1.3.1
   Isocitrate => Glyoxylate + Succinate  (cytosol)
   Genes: NODE_26_length_54591_cov_109_515867_35
   Rhea 13245, 13246; KEGG R00479; MetaNetX MNXR100789

2. Malate synthase, EC 2.3.3.9
   Acetyl-CoA + Glyoxylate + H2O => CoA + H+ + L-Malate  (cytosol)
   Genes: NODE_26_length_54591_cov_109_515867_36
   Rhea 18181, 18182; KEGG R00472; MetaNetX MNXR101347

3. Inorganic diphosphatase, EC 3.6.1.1
   H2O + Diphosphate => H+ + 2 Phosphate  (cytosol)
   Genes: NODE_21_length_83868_cov_101_699956_4 or NODE_2_length_361898_cov_127_586937_211 or NODE_8_length_197715_cov_103_274583_128
   Rhea 24576, 24577; KEGG R00004; MetaNetX MNXR100808

4. Inorganic triphosphatase, EC 3.6.1.25
   H2O + Inorganic triphosphate => H+ + Phosphate + Diphosphate  (cytosol)
   Genes: NODE_21_length_83868_cov_101_699956_4 or NODE_2_length_361898_cov_127_586937_211
   Rhea 14157, 14158; KEGG R00138; MetaNetX MNXR103069

5. Phosphoenolpyruvate carboxylase, EC 4.1.1.31
   CO2 + H2O + Phosphoenolpyruvate => H+ + Oxaloacetate + Phosphate  (cytosol)
   Genes: NODE_8_length_197715_cov_103_274583_126
   Rhea 23072, 23073; KEGG R00345; MetaNetX MNXR103096

6. Phosphoenolpyruvate carboxykinase, EC 4.1.1.49
   ATP + Oxaloacetate => ADP + CO2 + Phosphoenolpyruvate  (cytosol)
   Genes: NODE_3_length_307176_cov_123_262818_172
   Rhea 18617, 18618; KEGG R00341; MetaNetX MNXR103099

Genes: NODE_26_length_54591_cov_109_515867_35, NODE_26_length_54591_cov_109_515867_36, NODE_21_length_83868_cov_101_699956_4, NODE_2_length_361898_cov_127_586937_211, NODE_8_length_197715_cov_103_274583_128, NODE_8_length_197715_cov_103_274583_126, NODE_3_length_307176_cov_123_262818_172